A KEGG organism pathway
Organism: Helicobacter cinaedi PAGU611 (Prokaryotes > Bacteria > Campylobacterota > Helicobacter)
Derived from the reference map by orthology, which does not show that the pathway is active here.

[Reaction sequence 1]
(1) Oxaloacetate + Acetyl-CoA <=> Citrate. Citrate + CoA <=> Acetyl-CoA + H2O + Oxaloacetate (R00351, EC 2.3.3.1, 2.3.3.5). Catalysed by citrate synthase: gltA (HCN_0459); 2-methylcitrate synthase: HCN_1558.
(2) Citrate => Isocitrate. Citrate <=> cis-Aconitate + H2O (R01325, EC 4.2.1.3). Catalysed by aconitate hydratase 2 / 2-methylisocitrate dehydratase: acnB (HCN_0892). Then: Isocitrate <=> cis-Aconitate + H2O (R01900, EC 4.2.1.3). Catalysed by aconitate hydratase 2 / 2-methylisocitrate dehydratase: acnB. Alternatively: Citrate <=> Isocitrate (R01324, EC 4.2.1.3). Catalysed by aconitate hydratase 2 / 2-methylisocitrate dehydratase: acnB.
(3) Isocitrate => 2-Oxoglutarate. Isocitrate + NADP+ <=> Oxalosuccinate + NADPH + H+ (R01899, EC 1.1.1.42). Catalysed by isocitrate dehydrogenase: HCN_2044. Then: Oxalosuccinate <=> 2-Oxoglutarate + CO2 (R00268, EC 1.1.1.42). Catalysed by isocitrate dehydrogenase: HCN_2044. Alternatively: Isocitrate + NADP+ <=> 2-Oxoglutarate + CO2 + NADPH + H+ (R00267, EC 1.1.1.42). Catalysed by isocitrate dehydrogenase: HCN_2044.

[Reaction sequence 2]
(1) L-Serine => O-Acetyl-L-serine. L-Serine + Acetyl-CoA <=> O-Acetyl-L-serine + CoA (R00586, EC 2.3.1.30). Catalysed by serine O-acetyltransferase: HCN_1122, HCN_1220, cysE (HCN_2004).
(2) O-Acetyl-L-serine + Hydrogen sulfide => L-Cysteine. O-Acetyl-L-serine + Hydrogen sulfide <=> L-Cysteine + Acetate (R00897, EC 2.5.1.47). Catalysed by cysteine synthase: cysK_2 (HCN_0367), cysK_1 (HCN_1178).

[Reaction sequence 3]
(1) Acetyl-CoA <=> Acetyl phosphate. Acetyl-CoA + Orthophosphate <=> CoA + Acetyl phosphate (R00230, EC 2.3.1.8). Catalysed by phosphate acetyltransferase: pta (HCN_1896).
(2) Acetyl phosphate <=> Acetate. ATP + Acetate <=> ADP + Acetyl phosphate (R00315, EC 2.7.2.1). Catalysed by acetate kinase: ackA (HCN_1895).

[Reaction sequence 4]
(1) Phosphoenolpyruvate + CO2 => Oxaloacetate. Orthophosphate + Oxaloacetate <=> H2O + Phosphoenolpyruvate + CO2 (R00345, EC 4.1.1.31). Catalysed by phosphoenolpyruvate carboxylase: ppc (HCN_2037).
(2) Oxaloacetate <=> (S)-Malate. (S)-Malate + NAD+ <=> Oxaloacetate + NADH + H+ (R00342, EC 1.1.1.37). Catalysed by malate dehydrogenase: mdh (HCN_1584).

[Reaction sequence 5 (genes listed for only part of it)]
(1) Acetyl-CoA <=> Pyruvate. 2 Reduced ferredoxin + Acetyl-CoA + CO2 + 2 H+ <=> 2 Oxidized ferredoxin + Pyruvate + CoA (R01196, EC 1.2.7.1, 1.2.7.11). Catalysed by pyruvate ferredoxin oxidoreductase alpha subunit: porA (HCN_0380); pyruvate ferredoxin oxidoreductase beta subunit: porB (HCN_0381); pyruvate ferredoxin oxidoreductase delta subunit: porD (HCN_0379); pyruvate ferredoxin oxidoreductase gamma subunit: porG (HCN_0378); 2-oxoglutarate/2-oxoacid ferredoxin oxidoreductase subunit alpha: oorA (HCN_1586); 2-oxoglutarate/2-oxoacid ferredoxin oxidoreductase subunit beta: oorB (HCN_1587). Alternatively: Pyruvate + CoA + Oxidized flavodoxin <=> Acetyl-CoA + CO2 + Reduced flavodoxin (R10866, EC 1.2.8.1). Catalysed by pyruvate synthase (flavodoxin) subunit B: porB; pyruvate synthase (flavodoxin) subunit C: porG; pyruvate synthase (flavodoxin) subunit D: porD.
(2) Pyruvate => Phosphoenolpyruvate. ATP + Pyruvate + H2O <=> AMP + Phosphoenolpyruvate + Orthophosphate (R00199, EC 2.7.9.2). Catalysed by pyruvate, water dikinase: ppsA (HCN_0925).
(3) Phosphoenolpyruvate => Oxaloacetate. Reaction R00345 (ppc), as in step 1 of reaction sequence 4.
- Alternative to steps 2-3: Pyruvate => Oxaloacetate. ATP + Pyruvate + HCO3- <=> ADP + Orthophosphate + Oxaloacetate (R00344, EC 6.4.1.1). Catalysed by pyruvate carboxylase subunit A: HCN_0952; pyruvate carboxylase subunit B: pycB (HCN_1089).
(4) Oxaloacetate <=> (S)-Malate. Reaction R00342 (mdh), as in step 2 of reaction sequence 4.
(5) (S)-Malate <=> Fumarate. (S)-Malate <=> Fumarate + H2O (R01082, EC 4.2.1.2). Catalysed by fumarate hydratase subunit alpha: ttdA (HCN_1104); fumarate hydratase subunit beta: ttdB (HCN_1103).
(6) Fumarate <=> Succinate. Quinone + Succinate <=> Hydroquinone + Fumarate (R02164, EC 1.3.5.1). Catalysed by succinate dehydrogenase cytochrome b subunit: HCN_0973.
(7) Succinate <=> Succinyl-CoA. Reaction R00405. No gene is listed for this step.
(8) Succinyl-CoA <=> 2-Oxoglutarate. 2 Reduced ferredoxin + Succinyl-CoA + CO2 + 2 H+ <=> 2 Oxidized ferredoxin + 2-Oxoglutarate + CoA (R01197, EC 1.2.7.11, 1.2.7.3). Catalysed by 2-oxoglutarate/2-oxoacid ferredoxin oxidoreductase subunit alpha: oorA; 2-oxoglutarate/2-oxoacid ferredoxin oxidoreductase subunit beta: oorB; 2-oxoglutarate ferredoxin oxidoreductase subunit delta: oorD (HCN_1585); 2-oxoglutarate ferredoxin oxidoreductase subunit gamma: oorC (HCN_1588).
(9) 2-Oxoglutarate <=> Isocitrate. Reaction R00267 (HCN_2044), as in step 3 of reaction sequence 1.
(10) Isocitrate => cis-Aconitate. Reaction R01900 (acnB), as in step 2 of reaction sequence 1.
(11) cis-Aconitate => Citrate. Reaction R01325 (acnB), as in step 2 of reaction sequence 1.
(12) Citrate => (3S)-Citryl-CoA. Reaction R01322. No gene is listed for this step.
(13) (3S)-Citryl-CoA => Oxaloacetate + Acetyl-CoA. Reaction R00354. No gene is listed for this step.

[Reaction sequence 6 (genes listed for only part of it)]
(1) CO2 + D-Ribulose 1,5-bisphosphate => 3-Phospho-D-glycerate. Reaction R00024. No gene is listed for this step.
(2) 3-Phospho-D-glycerate <=> 3-Phospho-D-glyceroyl phosphate. ATP + 3-Phospho-D-glycerate <=> ADP + 3-Phospho-D-glyceroyl phosphate (R01512, EC 2.7.2.3). Catalysed by phosphoglycerate kinase: pgk (HCN_0529).
(3) 3-Phospho-D-glyceroyl phosphate <=> D-Glyceraldehyde 3-phosphate. D-Glyceraldehyde 3-phosphate + Orthophosphate + NAD+ <=> 3-Phospho-D-glyceroyl phosphate + NADH + H+ (R01061, EC 1.2.1.12). Catalysed by glyceraldehyde 3-phosphate dehydrogenase (phosphorylating): gap_1 (HCN_0004), HCN_1502.
(4) D-Glyceraldehyde 3-phosphate <=> Glycerone phosphate (R01015, EC 5.3.1.1). Catalysed by triosephosphate isomerase (TIM): tpiA (HCN_1901).
(5) D-Glyceraldehyde 3-phosphate + Glycerone phosphate <=> D-Fructose 1,6-bisphosphate. D-Fructose 1,6-bisphosphate <=> Glycerone phosphate + D-Glyceraldehyde 3-phosphate (R01068, EC 4.1.2.13). Catalysed by fructose-bisphosphate aldolase, class II: fba (HCN_1226).
(6) D-Fructose 1,6-bisphosphate => D-Fructose 6-phosphate. D-Fructose 1,6-bisphosphate + H2O <=> D-Fructose 6-phosphate + Orthophosphate (R00762, EC 3.1.3.11). Catalysed by fructose-1,6-bisphosphatase I: fbp (HCN_0423).
(7) D-Fructose 6-phosphate + D-Glyceraldehyde 3-phosphate <=> D-Erythrose 4-phosphate + D-Xylulose 5-phosphate (R01067, EC 2.2.1.1). Catalysed by transketolase: HCN_0017, HCN_0018, tkt (HCN_0756), HCN_0757, tktA (HCN_0812).
(8) D-Erythrose 4-phosphate + Glycerone phosphate => Sedoheptulose 1,7-bisphosphate. Sedoheptulose 1,7-bisphosphate <=> Glycerone phosphate + D-Erythrose 4-phosphate (R01829, EC 4.1.2.13). Catalysed by fructose-bisphosphate aldolase, class II: fba.
(9) From the product of step 7: D-Erythrose 4-phosphate + D-Fructose 6-phosphate <=> Sedoheptulose 7-phosphate + D-Glyceraldehyde 3-phosphate. Reaction R08575. No gene is listed for this step.
(10) From the product of step 8: Sedoheptulose 1,7-bisphosphate => Sedoheptulose 7-phosphate. Reaction R01845. No gene is listed for this step.
(11) Sedoheptulose 7-phosphate + D-Glyceraldehyde 3-phosphate <=> D-Ribose 5-phosphate + D-Xylulose 5-phosphate (R01641, EC 2.2.1.1). Catalysed by transketolase: HCN_0017, HCN_0018, tkt, HCN_0757, tktA.
(12) D-Ribose 5-phosphate <=> D-Ribulose 5-phosphate (R01056, EC 5.3.1.6). Catalysed by ribose 5-phosphate isomerase B: rpiB (HCN_1240).
(13) From the product of step 11: D-Xylulose 5-phosphate <=> D-Ribulose 5-phosphate. D-Ribulose 5-phosphate <=> D-Xylulose 5-phosphate (R01529, EC 5.1.3.1). Catalysed by ribulose-phosphate 3-epimerase: rpe (HCN_0425).
(14) D-Ribulose 5-phosphate => D-Ribulose 1,5-bisphosphate. Reaction R01523. No gene is listed for this step.

[Reaction sequence 7 (genes listed for only part of it)]
(1) alpha-D-Glucose => alpha-D-Glucose 6-phosphate. Reaction R01786 or R02189 or R09085. No gene is listed for this step.
(2) alpha-D-Glucose 6-phosphate <=> D-Fructose 6-phosphate (R13199, EC 5.3.1.9). Catalysed by glucose-6-phosphate isomerase: pgi (HCN_1501).
(3) D-Fructose 6-phosphate => D-Fructose 1,6-bisphosphate. Reaction R00756 or R05805. No gene is listed for this step.
(4) D-Fructose 1,6-bisphosphate <=> Glycerone phosphate + D-Glyceraldehyde 3-phosphate. Reaction R01068 (fba), as in step 5 of reaction sequence 6.
(5) Glycerone phosphate <=> D-Glyceraldehyde 3-phosphate. Reaction R01015 (tpiA), as in step 4 of reaction sequence 6.
(6) D-Glyceraldehyde 3-phosphate <=> 3-Phospho-D-glyceroyl phosphate. Reaction R01061 (gap_1, HCN_1502), as in step 3 of reaction sequence 6.
(7) 3-Phospho-D-glyceroyl phosphate <=> 3-Phospho-D-glycerate. Reaction R01512 (pgk), as in step 2 of reaction sequence 6.
(8) 3-Phospho-D-glycerate <=> 2-Phospho-D-glycerate. 2-Phospho-D-glycerate <=> 3-Phospho-D-glycerate (R01518, EC 5.4.2.12). Catalysed by 2,3-bisphosphoglycerate-independent phosphoglycerate mutase: pgm (HCN_0038).
(9) 2-Phospho-D-glycerate <=> Phosphoenolpyruvate. 2-Phospho-D-glycerate <=> Phosphoenolpyruvate + H2O (R00658, EC 4.2.1.11). Catalysed by enolase 1/2/3: eno (HCN_0254).
(10) Phosphoenolpyruvate => Pyruvate. Reaction R00200. No gene is listed for this step.

[Reaction sequence 8 (genes listed for only part of it)]
(1) Oxaloacetate + Propanoyl-CoA <=> 2-Methylcitrate. 2-Methylcitrate + CoA <=> Propanoyl-CoA + Oxaloacetate + H2O (R00931, EC 2.3.3.5). Catalysed by 2-methylcitrate synthase: HCN_1558.
(2) 2-Methylcitrate => 2-Methyl-trans-aconitate. Reaction R11263. No gene is listed for this step.
(3) 2-Methyl-trans-aconitate => (Z)-But-2-ene-1,2,3-tricarboxylate. Reaction R11264. No gene is listed for this step.
- Alternative to steps 2-3: 2-Methylcitrate => (Z)-But-2-ene-1,2,3-tricarboxylate. 2-Methylcitrate <=> (Z)-But-2-ene-1,2,3-tricarboxylate + H2O (R04424, EC 4.2.1.79). Catalysed by 2-methylcitrate dehydratase: HCN_1557.
(4) (Z)-But-2-ene-1,2,3-tricarboxylate <=> (2S,3R)-3-Hydroxybutane-1,2,3-tricarboxylate. (2S,3R)-3-Hydroxybutane-1,2,3-tricarboxylate <=> (Z)-But-2-ene-1,2,3-tricarboxylate + H2O (R04425, EC 4.2.1.99). Catalysed by aconitate hydratase 2 / 2-methylisocitrate dehydratase: acnB.
(5) (2S,3R)-3-Hydroxybutane-1,2,3-tricarboxylate <=> Succinate. (2S,3R)-3-Hydroxybutane-1,2,3-tricarboxylate <=> Pyruvate + Succinate (R00409, EC 4.1.3.30). Catalysed by methylisocitrate lyase: HCN_1559.
(6) Succinate <=> Fumarate. Reaction R02164 (HCN_0973), as in step 6 of reaction sequence 5.
(7) Fumarate <=> (S)-Malate. Reaction R01082 (ttdA, ttdB), as in step 5 of reaction sequence 5.
(8) (S)-Malate => Oxaloacetate. Reaction R00342 (mdh), as in step 2 of reaction sequence 4. Alternatively: (S)-Malate + Quinone <=> Oxaloacetate + Hydroquinone (R00361, EC 1.1.5.4). Catalysed by malate dehydrogenase (quinone): HCN_0878.

[Reaction sequence 9 (genes listed for only part of it)]
(1) 3-Phospho-D-glycerate => 3-Phosphonooxypyruvate. 3-Phospho-D-glycerate + NAD+ <=> 3-Phosphonooxypyruvate + NADH + H+ (R01513, EC 1.1.1.95). Catalysed by D-3-phosphoglycerate dehydrogenase / 2-oxoglutarate reductase: serA (HCN_1271).
(2) 3-Phosphonooxypyruvate => O-Phospho-L-serine. Reaction R04173. No gene is listed for this step.
(3) O-Phospho-L-serine => L-Serine. O-Phospho-L-serine + H2O <=> L-Serine + Orthophosphate (R00582, EC 3.1.3.3). Catalysed by phosphoserine phosphatase: serB (HCN_1806).

[Further reactions]
- Acetyl-CoA => Malonyl-CoA. ATP + Acetyl-CoA + HCO3- <=> ADP + Orthophosphate + Malonyl-CoA (R00742, EC 6.4.1.2). Catalysed by acetyl-CoA carboxylase, biotin carboxylase subunit: accC (HCN_1536); acetyl-CoA carboxylase carboxyl transferase subunit alpha: accA (HCN_0432); acetyl-CoA carboxylase carboxyl transferase subunit beta: accD (HCN_2000); acetyl-CoA carboxylase biotin carboxyl carrier protein: accB (HCN_1537).
- (R)-3-Hydroxybutanoyl-CoA <=> Crotonoyl-CoA. (R)-3-Hydroxybutanoyl-CoA <=> Crotonoyl-CoA + H2O (R03027, EC 4.2.1.55). Catalysed by 3-hydroxybutyryl-CoA dehydratase: HCN_0958.
- Hydrogen peroxide => Oxygen. 2 Hydrogen peroxide <=> Oxygen + 2 H2O (R00009, EC 1.11.1.6). Catalysed by catalase: katA (HCN_0210), HCN_1100.
- Glycine => L-Serine. 5,10-Methylenetetrahydrofolate + Glycine + H2O <=> Tetrahydrofolate + L-Serine (R00945, EC 2.1.2.1). Catalysed by glycine hydroxymethyltransferase: glyA (HCN_0859).
- 10-Formyltetrahydrofolate => 5,10-Methenyltetrahydrofolate. 5,10-Methenyltetrahydrofolate + H2O <=> 10-Formyltetrahydrofolate + H+ (R01655, EC 3.5.4.9). Catalysed by methylenetetrahydrofolate dehydrogenase (NADP+) / methenyltetrahydrofolate cyclohydrolase: folD (HCN_1242).
- 5,10-Methenyltetrahydrofolate => 5,10-Methylenetetrahydrofolate. 5,10-Methylenetetrahydrofolate + NADP+ <=> 5,10-Methenyltetrahydrofolate + NADPH (R01220, EC 1.5.1.5). Catalysed by methylenetetrahydrofolate dehydrogenase (NADP+) / methenyltetrahydrofolate cyclohydrolase: folD.
- (S)-Malate <=> Pyruvate + CO2. (S)-Malate + NADP+ <=> Pyruvate + CO2 + NADPH + H+ (R00216, EC 1.1.1.40). Catalysed by malate dehydrogenase (oxaloacetate-decarboxylating)(NADP+): HCN_0118.
- D-Ribose 5-phosphate <=> 5-Phospho-alpha-D-ribose 1-diphosphate. ATP + D-Ribose 5-phosphate <=> AMP + 5-Phospho-alpha-D-ribose 1-diphosphate (R01049, EC 2.7.6.1). Catalysed by ribose-phosphate pyrophosphokinase: prsA (HCN_0631).
- alpha-D-Glucose 6-phosphate <=> beta-D-Fructose 6-phosphate (R02740, EC 5.3.1.9). Catalysed by glucose-6-phosphate isomerase: pgi.
- L-Serine => Ammonia + Pyruvate. L-Serine <=> Pyruvate + Ammonia (R00220, EC 4.3.1.17, 4.3.1.19). Catalysed by L-serine dehydratase: HCN_1276; threonine dehydratase: cysK (HCN_1775).
- Formate => CO2. Formate + NAD+ <=> H+ + CO2 + NADH (R00519, EC 1.17.1.9). Catalysed by formate dehydrogenase major subunit: HCN_0589; formate dehydrogenase iron-sulfur subunit: fdhB (HCN_0590); formate dehydrogenase subunit gamma: fdhC (HCN_0591), HCN_2027.

Name of this pathway: Carbon metabolism - Helicobacter cinaedi PAGU611
KEGG pathway hcp01200
Class: Pathway map

[Modules complete in this genome]
- Cysteine biosynthesis, serine => cysteine (M00021)
- Citrate cycle, first carbon oxidation, oxaloacetate => 2-oxoglutarate (M00010)
- PRPP biosynthesis, ribose-5P => PRPP (M00005)
- Phosphate acetyltransferase-acetate kinase pathway, acetyl-CoA => acetate (M00579)
- CAM (Crassulacean acid metabolism), dark (M00168)
- Pyruvate oxidation, pyruvate => acetyl-CoA (M00307)
